One subsystem of AGORA2 Acinetobacter baumannii OIFC099, a genome-scale metabolic model of Acinetobacter baumannii OIFC099, version 2.01: 158 reactions and 107 genes.

1. Demand for ATP, Cytosolic
   ATP + H2O → ADP + H+ + phosphate  (cytosol)

2. DNA replication
   → DNA replication  (cytosol)
   Genes: ACIN5099_RS14580 and unknown gene and ACIN5099_RS13825 and ACIN5099_RS12815 and ACIN5099_RS06990 and unknown gene and (ACIN5099_RS13075 or ACIN5099_RS09545) and ACIN5099_RS11670 and unknown gene and ACIN5099_RS11795 and ACIN5099_RS11610 and ACIN5099_RS09915 and unknown genes and ACIN5099_RS06995 and (ACIN5099_RS10240 or ACIN5099_RS06525) and ACIN5099_RS21030 and ACIN5099_RS11665 and ACIN5099_RS14185 and ACIN5099_RS11600 and ACIN5099_RS12290 and ACIN5099_RS06980 and (ACIN5099_RS10425 or ACIN5099_RS09040)

3. Protein biosynthesis
   → Protein biosynthesis  (cytosol)
   Genes: ACIN5099_RS22340 and ACIN5099_RS05285 and unknown gene and ACIN5099_RS06335 and ACIN5099_RS22065 and ACIN5099_RS04865 and ACIN5099_RS06345 and ACIN5099_RS14235 and ACIN5099_RS21500 and ACIN5099_RS04785 and ACIN5099_RS06935 and ACIN5099_RS08770 and ACIN5099_RS04795 and ACIN5099_RS10980 and ACIN5099_RS15035 and ACIN5099_RS22325 and ACIN5099_RS04870 and ACIN5099_RS04805 and ACIN5099_RS04770 and ACIN5099_RS04860 and ACIN5099_RS14590 and ACIN5099_RS04845 and ACIN5099_RS04840 and ACIN5099_RS05510 and ACIN5099_RS22260 and ACIN5099_RS15040 and ACIN5099_RS14230 and ACIN5099_RS04830 and ACIN5099_RS13785 and ACIN5099_RS13435 and ACIN5099_RS04885 and ACIN5099_RS22070 and ACIN5099_RS05080 and ACIN5099_RS22060 and ACIN5099_RS04790 and ACIN5099_RS17245 and ACIN5099_RS15075 and ACIN5099_RS04875 and ACIN5099_RS18555 and ACIN5099_RS11915 and ACIN5099_RS04810 and ACIN5099_RS05085 and ACIN5099_RS04775 and ACIN5099_RS19115 and ACIN5099_RS10985 and ACIN5099_RS14985 and ACIN5099_RS06340 and ACIN5099_RS05300 and ACIN5099_RS22650 and ACIN5099_RS04760 and ACIN5099_RS13430 and ACIN5099_RS13425 and ACIN5099_RS04820 and ACIN5099_RS05835 and ACIN5099_RS22320 and ACIN5099_RS04835 and (ACIN5099_RS17645 or ACIN5099_RS13930) and ACIN5099_RS11690 and unknown gene and ACIN5099_RS22470 and ACIN5099_RS04800 and ACIN5099_RS15015 and ACIN5099_RS11920 and ACIN5099_RS15010 and ACIN5099_RS20840 and ACIN5099_RS04880 and ACIN5099_RS04815 and ACIN5099_RS04765 and ACIN5099_RS04855 and ACIN5099_RS21255 and ACIN5099_RS14505 and ACIN5099_RS04750 and ACIN5099_RS04850 and ACIN5099_RS04825 and ACIN5099_RS10385 and ACIN5099_RS07000 and ACIN5099_RS11505

4. RNA transcription
   → RNA transcription  (cytosol)
   Genes: ACIN5099_RS21335 and unknown gene and ACIN5099_RS13675 and ACIN5099_RS13445 and ACIN5099_RS22390 and ACIN5099_RS13440 and ACIN5099_RS04755 and ACIN5099_RS17325 and unknown gene and ACIN5099_RS05290 and ACIN5099_RS07005 and ACIN5099_RS0104240 and unknown gene

Boundary reactions, cytosol, leaves the system: 4-Hydroxy-benzyl alcohol; 5-deoxyribose; 5-Methylthio-D-ribose; S-Adenosyl-4-methylthio-2-oxobutanoate; Sodium; Biotin; 5-Deoxyadenosine; [ThiS protein].

Boundary reactions, extracellular space, both ways: 2-Hydroxyphenylacetate; 4-Aminobutanoate; 4-hydroxyphenylacetate; 7-Aminoclonazepam; Malonate; L-cysteate(1-); Acetate; Acetoacetate; Acetaldehyde; N-acetyl-D-glucosamine; Adenine; Adenosylcobalamin; 2-Oxoglutarate; D-alanine; L-alanine; L-alanyl-L-aspartate; L-alanyl-L-glutamine; L-alanyl-L-glutamate; L-alanylglycine; L-alanyl-L-histidine; L-alanyl-L-leucine; L-alanyl-L-threonine; Allantoin; 7-Amino Nitrozepam; Arbutin; L-arginine; L-aspartate; (R)-3-hydroxybutyrate; Butyrate; butanesulfonate; calcium(2+); Cob(I)alamin; Cob(II)alamin; Cadmium; L-cysteinylglycine; Chloramphenicol; Choline; Citrate; Chloride; Carbon dioxide; Co2+; cytosine; Cu2+; Cyanate; Clonazepam; ethanesulfonate; Ethanol; Fe2+; Fe3+; Ferrichrome; D-Fructose; Fumarate; D-Galactarate; D-Galactonate; galactitol; D-Glucosamine; glycolaldehyde; D-glucose; D-glucarate(2-); L-glutamate; Glycine; Glycyl-L-asparagine; Glycyl-L-aspartate; glycine betaine; Gly-Cys; Glycyl-L-glutamine; Glycyl-L-glutamate; Glycylleucine; Glycyl-L-methionine; Glycylphenylalanine; Glycylproline; Glycyl-L-tyrosine; proton; Water; Hexadecanoate (n-C16:0); hexanesulfonate; Hg2+; L-histidine; Hypoxanthine; L-isoleucine; Isethionic acid; potassium; D-lactate; L-lactate; L-leucine; L-lysine; L-malate; Maltose; D-Mannose; methanol; D-Methionine; L-methionine; L-methionyl-L-alanine; L-methionine-R-sulfoxide; L-Methionine Sulfoxide; magnesium; Mn2+; D-Mannitol; 3-(n-Morpholino)Propanesulfonic Acid; Menaquinone 8; methanesulfonate; Sodium; Nicotinate; Nitrosochloramphenicol; Ammonium; Nitrite; Nitrate; Nitrazepam, Benzalin, Neozepam; O2; octadecanoate (n-C18:0); Ornithine; oxalate(2-); phenylacetate; Lead; L-phenylalanine; Protoheme; keto-phenylpyruvate; hydrogenphosphate; Pimelate; (R)-Pantothenate; Diphosphate; L-proline; Riboflavin; Salicin; D-glucitol; D-serine; L-serine; sulfate; Spermidine; Succinate; Sucrose; sulfoacetate; Taurine; Thiamin; Trehalose; L-tryptophan; thiosulfate(2-); tetradecanoate (n-C14:0); L-tyrosine; uracil; L-valine; Xanthine; Zinc.

Boundary reactions, cytosol, both ways: Produced biomass; Sulfur; Thiocarboxy-[ThiS protein].

Genes: ACIN5099_RS14580, ACIN5099_RS13825, ACIN5099_RS12815, ACIN5099_RS06990, ACIN5099_RS13075, ACIN5099_RS09545, ACIN5099_RS11670, ACIN5099_RS11795, ACIN5099_RS11610, ACIN5099_RS09915, ACIN5099_RS06995, ACIN5099_RS10240, ACIN5099_RS06525, ACIN5099_RS21030, ACIN5099_RS11665, ACIN5099_RS14185, ACIN5099_RS11600, ACIN5099_RS12290, ACIN5099_RS06980, ACIN5099_RS10425, ACIN5099_RS09040, ACIN5099_RS22340, ACIN5099_RS05285, ACIN5099_RS06335, ACIN5099_RS22065, ACIN5099_RS04865, ACIN5099_RS06345, ACIN5099_RS14235, ACIN5099_RS21500, ACIN5099_RS04785, ACIN5099_RS06935, ACIN5099_RS08770, ACIN5099_RS04795, ACIN5099_RS10980, ACIN5099_RS15035, ACIN5099_RS22325, ACIN5099_RS04870, ACIN5099_RS04805, ACIN5099_RS04770, ACIN5099_RS04860, ACIN5099_RS14590, ACIN5099_RS04845, ACIN5099_RS04840, ACIN5099_RS05510, ACIN5099_RS22260, ACIN5099_RS15040, ACIN5099_RS14230, ACIN5099_RS04830, ACIN5099_RS13785, ACIN5099_RS13435, ACIN5099_RS04885, ACIN5099_RS22070, ACIN5099_RS05080, ACIN5099_RS22060, ACIN5099_RS04790, ACIN5099_RS17245, ACIN5099_RS15075, ACIN5099_RS04875, ACIN5099_RS18555, ACIN5099_RS11915, ACIN5099_RS04810, ACIN5099_RS05085, ACIN5099_RS04775, ACIN5099_RS19115, ACIN5099_RS10985, ACIN5099_RS14985, ACIN5099_RS06340, ACIN5099_RS05300, ACIN5099_RS22650, ACIN5099_RS04760, ACIN5099_RS13430, ACIN5099_RS13425, ACIN5099_RS04820, ACIN5099_RS05835, ACIN5099_RS22320, ACIN5099_RS04835, ACIN5099_RS17645, ACIN5099_RS13930, ACIN5099_RS11690, ACIN5099_RS22470, ACIN5099_RS04800, ACIN5099_RS15015, ACIN5099_RS11920, ACIN5099_RS15010, ACIN5099_RS20840, ACIN5099_RS04880, ACIN5099_RS04815, ACIN5099_RS04765, ACIN5099_RS04855, ACIN5099_RS21255, ACIN5099_RS14505, ACIN5099_RS04750, ACIN5099_RS04850, ACIN5099_RS04825, ACIN5099_RS10385, ACIN5099_RS07000, ACIN5099_RS11505, ACIN5099_RS21335, ACIN5099_RS13675, ACIN5099_RS13445, ACIN5099_RS22390, ACIN5099_RS13440, ACIN5099_RS04755, ACIN5099_RS17325, ACIN5099_RS05290, ACIN5099_RS07005, ACIN5099_RS0104240

Subsystem: Exchange/demand reaction